One subsystem of 1290428.3 (emmamglass/Bacterial_Pathogens_GENRE_Database), a genome-scale metabolic model of Rickettsia prowazekii str. Breinl: 6 reactions and 3 genes.
The model file names no subsystems; reactions are grouped by the subsystem or pathway that their identifiers have in BiGG, VMH, KEGG or MetaCyc, so a group may be only a fragment of its pathway.
Gene identifiers with a prefix, such as deo:CAY53_10930, appear to be sequence matches in KEGG and can belong to other species.

- UDPglucuronate <=> UDPgalacturonate in the cytosol. UDP glucuronic epimerase (EC 5.1.3.6), encoded by deo:CAY53_10930.
- D-Glucoside + H2O <=> D-Glucose + ROH in the cytosol. D-Glucoside glucohydrolase (EC 3.2.1.21), encoded by rpr:RP706.
- CELB + H2O <=> 2 beta-D-Glucose in the cytosol. Cellobiose Glucohydrolase (EC 3.2.1.21), encoded by rpr:RP706.
- H2O => beta-D-Glucose in the cytosol. 1,4-alpha-D-glucan glucohydrolase (EC 3.2.1.21, 3.2.1.3), encoded by rpr:RP706.
- UDP => UDP-glucose in the cytosol. UDP-glucose:glycogen 4-alpha-D-glucosyltransferase (EC 2.4.1.11, 2.4.1.12, 2.4.1.168), encoded by dau:Daud_1039.
- Amylose <=> Starch in the cytosol. 1,4-Alpha-D-Glucan:1,4-Alpha-D-Glucan 6-Alpha-D-(1,4-Alpha-D-Glucano)-Transferase (EC 2.4.1.18), no gene assigned.

Subsystem: Starch and sucrose metabolism